A KEGG organism pathway
Organism: Sphingopyxis sp. EG6 (Prokaryotes > Bacteria > Alphaproteobacteria > Sphingopyxis)
The steps and any description are KEGG's general ones. This genome's genes are matched to them by orthology.
Only part of this genome's gene assignments is listed here.

Reactions
  1D-myo-Inositol 3-phosphate => myo-Inositol. 1D-myo-Inositol 3-phosphate + H2O <=> myo-Inositol + Orthophosphate (R01187, EC 3.1.3.25). Catalysed by myo-inositol-1(or 4)-monophosphatase: SPYCW_0393, SPYCW_1322.
  Inositol 1-phosphate => myo-Inositol. Inositol 1-phosphate + H2O <=> myo-Inositol + Orthophosphate (R01185, EC 3.1.3.25). Catalysed by myo-inositol-1(or 4)-monophosphatase: SPYCW_0393, SPYCW_1322.
  3-Oxopropanoate => Acetyl-CoA. 3-Oxopropanoate + CoA + NAD+ <=> Acetyl-CoA + CO2 + NADH + H+ (R00705, EC 1.2.1.18, 1.2.1.27). Catalysed by malonate-semialdehyde dehydrogenase (acetylating) / methylmalonate-semialdehyde dehydrogenase: SPYCW_3114.
  3-Oxopropanoate => Acetyl-CoA. 3-Oxopropanoate + CoA + NADP+ <=> Acetyl-CoA + CO2 + NADPH + H+ (R00706, EC 1.2.1.18). Catalysed by malonate-semialdehyde dehydrogenase (acetylating) / methylmalonate-semialdehyde dehydrogenase: SPYCW_3114.
  Glycerone phosphate => D-Glyceraldehyde 3-phosphate. D-Glyceraldehyde 3-phosphate <=> Glycerone phosphate (R01015, EC 5.3.1.1). Catalysed by triosephosphate isomerase (TIM): SPYCW_1854.
  myo-Inositol 4-phosphate => myo-Inositol. myo-Inositol 4-phosphate + H2O <=> myo-Inositol + Orthophosphate (R01186, EC 3.1.3.25). Catalysed by myo-inositol-1(or 4)-monophosphatase: SPYCW_0393, SPYCW_1322.

The pathway described above: Inositol phosphate metabolism - Sphingopyxis sp. EG6
KEGG pathway speg00562
Class: Metabolism > Carbohydrate metabolism
